One carbon pool by folate in Corynebacterium jeikeium (strain K411)
Subsystem of Path2Models BMID000000141918, a genome-scale metabolic model of Corynebacterium jeikeium (strain K411). It holds 26 reactions and 22 genes.
The model assigns no subsystems; reactions are grouped by the KEGG pathway of their KEGG reaction, so a group may be only a fragment of its pathway. Arrows are two-way because the pipeline did not curate directions.

1. 5,10-methylenetetrahydrofolate,NADPH:dUMP C-methyltransferase, EC 2.1.1.148
   H(+) + (6R)-5,10-methylenetetrahydrofolate + dUMP + NADPH <=> dTMP + NADP(+) + (6S)-5,6,7,8-tetrahydrofolate  (intracellular)
   Genes: jk1130 or MetaCyc_GJ8V_1172_MONOMER

2. 5,10-Methylenetetrahydrofolate:dUMP C-methyltransferase, EC 2.1.1.45
   (6R)-5,10-methylenetetrahydrofolate + dUMP <=> dTMP + dihydrofolate(2-)  (intracellular)
   Genes: jk0441 or MetaCyc_GJ8V_458_MONOMER

3. 5,6,7,8-tetrahydrofolate:NAD+ oxidoreductase, EC 1.5.1.3
   H(+) + NADH(2-) + dihydrofolate(2-) <=> (6S)-5,6,7,8-tetrahydrofolate + NAD(+)  (intracellular)
   Genes: jk0440

4. dihydrofolate:NAD+ oxidoreductase, EC 1.5.1.3
   H(+) + NADH(2-) + folate <=> dihydrofolate(2-) + NAD(+)  (intracellular)
   Genes: jk0440

5. 5,6,7,8-tetrahydrofolate:NADP+ oxidoreductase, EC 1.5.1.3
   H(+) + dihydrofolate(2-) + NADPH <=> NADP(+) + (6S)-5,6,7,8-tetrahydrofolate  (intracellular)
   Genes: jk0440 or MetaCyc_GJ8V_457_MONOMER

6. dihydrofolate:NADP+ oxidoreductase, EC 1.5.1.3
   H(+) + NADPH + folate <=> dihydrofolate(2-) + NADP(+)  (intracellular)
   Genes: jk0440

7. 5-methyltetrahydrofolate:NADP+ oxidoreductase, EC 1.5.1.20, 1.7.99.5
   H(+) + (6R)-5,10-methylenetetrahydrofolate + NADPH <=> 5-methyltetrahydrofolate(2-) + NADP(+)  (intracellular)
   Genes: jk0737

8. 5-methyltetrahydrofolate:NAD+ oxidoreductase, EC 1.5.1.20
   H(+) + NADH(2-) + (6R)-5,10-methylenetetrahydrofolate <=> 5-methyltetrahydrofolate(2-) + NAD(+)  (intracellular)
   Genes: jk0737 or MetaCyc_GJ8V_766_MONOMER

9. 5-Methyltetrahydrofolate:L-homocysteine S-methyltransferase, EC 2.1.1.13, 2.1.1.14
   L-methionine zwitterion + (6S)-5,6,7,8-tetrahydrofolate <=> homocysteine zwitterion + 5-methyltetrahydrofolate(2-)  (intracellular)
   Genes: jk0234

10. 5-methyltetrahydrofolate:ferredoxin oxidoreductase, EC 1.5.7.1
   2 H(+) + 2 reduced ferredoxin + (6R)-5,10-methylenetetrahydrofolate <=> 2 oxidized ferredoxin + 5-methyltetrahydrofolate(2-)  (intracellular)
   Genes: jk0737 or MetaCyc_GJ8V_766_MONOMER

11. Trimethylsulfonium:tetrahydrofolate N-methyltransferase, EC 2.1.1.19
   H(+) + 5-methyltetrahydrofolate(2-) + dimethyl sulfide <=> trimethylsulfonium + (6S)-5,6,7,8-tetrahydrofolate  (intracellular)

12. 10-Formyltetrahydrofolate:5'-phosphoribosylglycinamide formyltransferase, EC 2.1.2.2
   H(+) + N(2)-formyl-N(1)-(5-phospho-D-ribosyl)glycinamide(2-) + (6S)-5,6,7,8-tetrahydrofolate <=> 10-formyltetrahydrofolate(2-) + N(1)-(5-phospho-D-ribosyl)glycinamide(1-)  (intracellular)
   Genes: jk0239 or jk1557 or jk0881 or jk1556 or MetaCyc_GJ8V_1605_MONOMER

13. 10-Formyltetrahydrofolate:5'-phosphoribosyl-5-amino-4-imidazolecarboxamide formyltransferase, EC 2.1.2.3
   10-formyltetrahydrofolate(2-) + 5-amino-1-(5-phospho-D-ribosyl)imidazole-4-carboxamide(2-) <=> 5-formamido-1-(5-phospho-D-ribosyl)imidazole-4-carboxamide(2-) + (6S)-5,6,7,8-tetrahydrofolate  (intracellular)
   Genes: jk1556 or jk0239 or jk0881 or jk1557 or MetaCyc_GJ8V_1604_MONOMER

14. 5,10-Methylenetetrahydrofolate:glycine hydroxymethyltransferase, EC 2.1.2.1
   (6R)-5,10-methylenetetrahydrofolate + H2O + glycine <=> L-serine + (6S)-5,6,7,8-tetrahydrofolate  (intracellular)
   Genes: jk1465 or jk0210 or MetaCyc_GJ8V_1511_MONOMER

15. S-aminomethyldihydrolipoylprotein:(6S)-tetrahydrofolate aminomethyltransferase (ammonia-forming), EC 2.1.2.10
   NH4(+) + dihydrolipoylprotein + (6R)-5,10-methylenetetrahydrofolate <=> (6S)-5,6,7,8-tetrahydrofolate + S(8)-aminomethyldihydrolipoylprotein  (intracellular)
   Genes: jk0210 or jk1465

16. R04326, EC 2.1.2.2
   H2O + N(1)-(5-phospho-D-ribosyl)glycinamide(1-) + (6R)-5,10-methenyltetrahydrofolate <=> 2 H(+) + N(2)-formyl-N(1)-(5-phospho-D-ribosyl)glycinamide(2-) + (6S)-5,6,7,8-tetrahydrofolate  (intracellular)
   Genes: jk0239 or jk1557

17. 10-Formyltetrahydrofolate:L-methionyl-tRNA N-formyltransferase, EC 2.1.2.9
   (6S)-5,6,7,8-tetrahydrofolate + N-formylmethionyl-tRNA(fMet) <=> 10-formyltetrahydrofolate(2-) + Met-tRNA(Met)  (intracellular)
   Genes: jk1013

18. 5,10-Methenyltetrahydrofolate 5-hydrolase (decyclizing), EC 3.5.4.9, 6.3.4.3
   H2O + (6R)-5,10-methenyltetrahydrofolate <=> H(+) + 10-formyltetrahydrofolate(2-)  (intracellular)
   Genes: jk1697 or MetaCyc_GJ8V_1746_MONOMER

19. Formate:tetrahydrofolate ligase (ADP-forming), EC 3.5.4.9, 6.3.4.3
   ATP + formate + (6S)-5,6,7,8-tetrahydrofolate <=> 10-formyltetrahydrofolate(2-) + ADP + phosphate  (intracellular)
   Genes: jk0881 or jk0239 or jk1556 or jk1557 or MetaCyc_GJ8V_914_MONOMER

20. 10-Formyltetrahydrofolate amidohydrolase, EC 3.5.1.10
   H2O + 10-formyltetrahydrofolate(2-) <=> H(+) + formate + (6S)-5,6,7,8-tetrahydrofolate  (intracellular)

21. 5,6,7,8-tetrahydrofolate:NAD+ oxidoreductase, EC 1.5.1.3
   2 H(+) + 2 NADH(2-) + folate <=> (6S)-5,6,7,8-tetrahydrofolate + 2 NAD(+)  (intracellular)
   Genes: jk0440

22. 5,10-methylenetetrahydrofolate:NAD+ oxidoreductase, EC 1.5.1.15, 1.5.1.5
   (6R)-5,10-methylenetetrahydrofolate + NAD(+) <=> NADH(2-) + (6R)-5,10-methenyltetrahydrofolate  (intracellular)
   Genes: jk1697 or MetaCyc_GJ8V_1746_MONOMER

23. 5,10-methylenetetrahydrofolate:NADP+ oxidoreductase, EC 1.5.1.5
   (6R)-5,10-methylenetetrahydrofolate + NADP(+) <=> (6R)-5,10-methenyltetrahydrofolate + NADPH  (intracellular)
   Genes: jk1697 or MetaCyc_GJ8V_1746_MONOMER

24. S-Aminomethyldihydrolipoylprotein:(6S)-tetrahydrofolate aminomethyltransferase (ammonia-forming), EC 2.1.2.10
   H2O + (6R)-5,10-methenyltetrahydrofolate <=> H(+) + 5-Formyltetrahydrofolate  (intracellular)
   Genes: jk0210

25. 5,6,7,8-tetrahydrofolate:NADP+ oxidoreductase, EC 1.5.1.3
   2 H(+) + 2 NADPH + folate <=> 2 NADP(+) + (6S)-5,6,7,8-tetrahydrofolate  (intracellular)
   Genes: jk0440

26. 5,10-Methylenetetrahydrofolate:D-alanine 2-hydroxymethyltransferase, EC 2.1.2.7
   D-alanine zwitterion + (6R)-5,10-methylenetetrahydrofolate + H2O <=> 2-methylserine zwitterion + (6S)-5,6,7,8-tetrahydrofolate  (intracellular)
   Genes: jk0210 or jk1465